Heme synthesis in Bacillus flexus 27Col1.1E
Subsystem of AGORA 1.03 Bacillus flexus 27Col1.1E, a genome-scale metabolic model of Bacillus flexus 27Col1.1E. It holds 9 reactions and 11 genes.

- L-Glutamate 1-semialdehyde <=> 5-Amino-4-oxopentanoate in the cytosol. glutamate-1-semialdehyde aminotransferase (EC 5.4.3.8), encoded by g.209156.CDS.4020 or g.209156.CDS.2562.
- 2 5-Amino-4-oxopentanoate => 2 H2O + H+ + Porphobilinogen in the cytosol. Porphobilinogen Synthase (EC 4.2.1.24), encoded by g.209156.CDS.2297.
- H2O + 4 Porphobilinogen => Hydroxymethylbilane + 4 Ammonium in the cytosol. Hydroxymethylbilane Synthase (EC 2.5.1.61, 4.3.1.8), encoded by g.209156.CDS.2378.
- Hydroxymethylbilane => H2O + Uroporphyrinogen III in the cytosol. Uroporphyrinogen-Iii Synthase (EC 4.2.1.75), encoded by g.209156.CDS.2379.
- 4 H+ + Uroporphyrinogen III => 4 CO2 + Coproporphyrinogen III in the cytosol. Uroporphyrinogen Decarboxylase (Uroporphyrinogen Iii) (EC 4.1.1.37), encoded by g.209156.CDS.3911.
- 3 O2 + 2 Protoporphyrinogen IX => 6 H2O + 2 Protoporphyrin in the cytosol. protoporphyrin hydrolase, encoded by g.209156.CDS.1258 or g.209156.CDS.3799.
- Fe2+ + Protoporphyrin => 2 H+ + Protoheme in the cytosol. Ferrochelatase, Cytosol, encoded by g.209156.CDS.3257.
- Farnesyl diphosphate + H2O + Protoheme => Heme O + Diphosphate in the cytosol. Heme O synthase (EC 2.5.1.-), encoded by g.209156.CDS.218 or g.209156.CDS.4238.
- UroporphyrinogenI + 4 H+ => 4 CO2 + Coproporphyrinogen I in the cytosol. uroporphyrinogen decarboxylase (uroporphyrinogen I), encoded by g.209156.CDS.3911.